Tyrosine metabolism in Listeria monocytogenes serotype 4b str. 02-1289
Subsystem of 1196172.3 (emmamglass/PATHGENN), a genome-scale metabolic model of Listeria monocytogenes serotype 4b str. 02-1289. It holds 3 reactions and 4 genes.
The model file names no subsystems; reactions are grouped by the subsystem or pathway that their identifiers have in BiGG, VMH, KEGG or MetaCyc, so a group may be only a fragment of its pathway.
Identifiers like btw:BF38_4662 are KEGG genes, often of other species, which seem to stand in for this genome's matching genes.

1. 3,4-Dihydroxyphenylglycolaldehyde Reductase, EC 1.1.1.1
   3,4-Dihydroxymandelaldehyde + NADH + H+ ⇌ 3,4-Dihydroxyphenylethyleneglycol + NAD  (cytosol)
   Genes: btw:BF38_4662 or reh:H16_B1699 or lmf:LMOf2365_1656

2. 3-Fumarylpyruvate Fumarylhydrolase, EC 3.7.1.-, 3.7.1.20, 3.7.1.5
   3-Fumarylpyruvate + H2O → Pyruvate + H+ + Fumarate  (cytosol)
   Genes: siv:SSIL_3715

3. 4-Hydroxyphenylpyruvate:oxygen oxidoreductase (decarboxylating), EC 1.2.3.13
   2 p-hydroxyphenylpyruvate + O2 → 2 4-Hydroxyphenylacetate + 2 CO2  (cytosol)

Genes: btw:BF38_4662, reh:H16_B1699, lmf:LMOf2365_1656, siv:SSIL_3715